Fatty Acid Degradation in Fusobacterium hwasookii ChDC F300
Subsystem of 1307444.5 (emmamglass/PATHGENN), a genome-scale metabolic model of Fusobacterium hwasookii ChDC F300. It holds 7 reactions and 6 genes.
The model file names no subsystems; reactions are grouped by the subsystem or pathway that their identifiers have in BiGG, VMH, KEGG or MetaCyc, so a group may be only a fragment of its pathway.
Identifiers like fhw:RN87_05310 are KEGG genes, often of other species, which seem to stand in for this genome's matching genes.

1. Aldehyde:NAD+ oxidoreductase (rxn15053_c), EC 1.2.1.3, 1.2.1.5
   RCHO + H2O + NAD <-> Fatty acid + NADH + 2 H+  (cytosol)
   Genes: fhw:RN87_05310

2. Acetyl-Coa C-Acyltransferase, Putative / 3-Ketoacyl-Coa Thiolase, Putative (rxn31210_c), EC 2.3.1.9
   2 Acetyl-CoA <-> CoA + Acetoacetyl-CoA  (cytosol)
   Genes: fhw:RN87_05495

3. Butanoyl-CoA:oxygen 2-oxidoreductase (rxn31412_c), EC 1.3.3.6, 1.3.8.1, 1.3.99.-
   FAD + Butyryl-CoA <-> FADH2 + Crotonyl-CoA  (cytosol)
   Genes: fhw:RN87_07185 or fnu:FN1424 or psyt:DSAG12_01122

4. Probable Enoyl-Coa Hydratase/Isomerase (rxn34630_c), EC 4.2.1.-, 4.2.1.17, 4.2.1.55
   H2O + Crotonyl-CoA <-> (S)-3-Hydroxybutyryl-CoA  (cytosol)
   Genes: fhw:RN87_08040

5. Lauroyl-CoA:(acceptor) 2,3-oxidoreductase (rxn31441_c), EC 1.3.3.6, 1.3.99.-, 1.3.99.13
   (2E)-Dodecenoyl-CoA + FADH2 -> Lauroyl-CoA + FAD  (cytosol)
   Genes: psyt:DSAG12_01122

6. Octanoyl-CoA:oxygen 2-oxidoreductase (rxn31439_c), EC 1.3.3.6, 1.3.99.-, 1.3.99.13
   (2E)-Octenoyl-CoA + FADH2 -> Octanoyl-CoA + FAD  (cytosol)
   Genes: psyt:DSAG12_01122

7. Decanoyl-CoA:(acceptor) 2,3-oxidoreductase (rxn31451_c), EC 1.3.3.6, 1.3.99.-, 1.3.99.13
   (2E)-Decenoyl-CoA + FADH2 -> Decanoyl-CoA + FAD  (cytosol)
   Genes: psyt:DSAG12_01122

Genes: fhw:RN87_05310, fhw:RN87_05495, fhw:RN87_07185, fnu:FN1424, psyt:DSAG12_01122, fhw:RN87_08040